Glucosinolate biosynthesis in Tropheryma whipplei (strain TW08/27)
Subsystem of Path2Models BMID000000140537, a genome-scale metabolic model of Tropheryma whipplei (strain TW08/27). It holds 3 reactions and 1 gene.
The model assigns no subsystems; reactions are grouped by the KEGG pathway of their KEGG reaction, so a group may be only a fragment of its pathway. Arrows are two-way because the pipeline did not curate directions.

- 3-methyl-2-oxobutanoate + L-glutamate <-> L-valine zwitterion + 2-oxoglutarate in the intracellular. L-Valine:2-oxoglutarate aminotransferase (EC 2.6.1.42, 2.6.1.6), encoded by TW_RS02990.
- 2-oxoglutarate + L-isoleucine zwitterion <-> (S)-3-methyl-2-oxovalerate + L-glutamate in the intracellular. L-Isoleucine:2-oxoglutarate aminotransferase (EC 2.6.1.42, 2.6.1.67), encoded by TW_RS02990.
- 4-methyl-2-oxopentanoate + L-glutamate <-> L-leucine zwitterion + 2-oxoglutarate in the intracellular. L-Leucine:2-oxoglutarate aminotransferase (EC 2.6.1.42, 2.6.1.6, 2.6.1.67), encoded by TW_RS02990.